Thiobacillus denitrificans ATCC 25259 (ModelSEED/ProjectNotebooks): Peptidoglycan biosynthesis
Organism: Thiobacillus denitrificans ATCC 25259
6 reactions and 4 genes.
The model file names no subsystems; reactions are grouped by the subsystem or pathway that their identifiers have in BiGG, VMH, KEGG or MetaCyc, so a group may be only a fragment of its pathway.

1. Undecaprenyl-diphosphate phosphohydrolase, EC 3.6.1.27
   H2O + Bactoprenyl diphosphate → Phosphate + Undecaprenylphosphate + H+  (cytosol)
   Genes: peg_2765

2. UDPMurAc(oyl-L-Ala-D-gamma-Glu-L-Lys-D-Ala-D-Ala):undecaprenyl-, EC 2.7.8.13
   UDP-N-acetylmuramoyl-L-alanyl-D-glutamyl-6-carboxy-L-lysyl-D-alanyl- D-alanine + Undecaprenylphosphate ⇌ Undecaprenyl-diphospho-N-acetylmuramoyl-L-alanyl-D-glutamyl-meso-2-6-diaminopimeloyl-D-alanyl-D-alanine + UMP  (cytosol)
   Genes: peg_1

3. UDPMurAc(oyl-L-Ala-D-gamma-Glu-L-Lys-D-Ala-D-Ala):undecaprenyl-, EC 2.7.8.13
   Undecaprenylphosphate + UDPMurAc(oyl-L-Ala-D-gamma-Glu-L-Lys-D-Ala-D-Ala) ⇌ MurAc(oyl-L-Ala-D-gamma-Glu-L-Lys-D-Ala-D-Ala)-diphospho- undecaprenol + UMP  (cytosol)
   Genes: peg_1

4. UDP-N-acetylglucosamine-N-acetylmuramyl-(pentapeptide)pyrophosphoryl-undecaprenol N-acetylglucosamine transferase, EC 2.4.1.227
   MurAc(oyl-L-Ala-D-gamma-Glu-L-Lys-D-Ala-D-Ala)-diphospho- undecaprenol + UDP-N-acetylglucosamine ⇌ UDP + Undecaprenyl-diphospho-N-acetylmuramoyl-(N-acetylglucosamine)-L-alanyl-gamma-D-glutamyl-L-lysyl-D-alanyl-D-alanine  (cytosol)
   Genes: peg_1063

5. Undecaprenyl-diphospho-N-acetylmuramoyl-(N-acetylglucosamine)-, EC 6.3.5.-
   NH3 + Undecaprenyl-diphospho-N-acetylmuramoyl-(N-acetylglucosamine)-L-alanyl-gamma-D-glutamyl-L-lysyl-D-alanyl-D-alanine + ATP → Phosphate + Undecaprenyl-diphospho-N-acetylmuramoyl-(N-acetylglucosamine)-L-alanyl-D-isoglutaminyl-L-lysyl-D-alanyl-D-alanine + ADP + H+  (cytosol)
   Genes: peg_2576

6. UDP-N-acetylglucosamine-N-acetylmuramyl-(pentapeptide)pyrophosphoryl-undecaprenol N-acetylglucosamine transferase, EC 2.4.1.227
   Undecaprenyl-diphospho-N-acetylmuramoyl-L-alanyl-D-glutamyl-meso-2-6-diaminopimeloyl-D-alanyl-D-alanine + UDP-N-acetylglucosamine ⇌ UDP + Undecaprenyl-diphospho-N-acetylmuramoyl--N-acetylglucosamine-L-ala-D-glu-meso-2-6-diaminopimeloyl-D-ala-D-ala  (cytosol)
   Genes: peg_1063